De Novo Triacylglycerol Biosynthesis TG(15:0/18:4(6Z,9Z,12Z,15Z)/20:4(5Z,8Z,11Z,14Z)) (SMP0073706, PW074722)

Organism: Bos taurus
Category: Metabolic

Summary:
A triglyceride (TG, triacylglycerol, TAG, or triacylglyceride) is an ester derived from glycerol and three fatty acids. Triglycerides are the main constituents of body fat in humans and other animals, as well as vegetable fat. They are also present in the blood to enable the bidirectional transference of adipose fat and blood glucose from the liver, and are a major component of human skin oils (Wikipedia). De novo biosynthesis of triglycerides is also known as the phosphatidic acid pathway, and it is mainly associated with the liver and adipose tissue. All membrane-localized enzymes are coloured dark green in the image. First, dihydroxyacetone phosphate (or glycerone phosphate) from glycolysis is used by the cytosolic enzyme glycerol-3-phosphate dehydrogenase [NAD(+)] to synthesize sn-glycerol 3-phosphate. Second, the mitochondrial outer membrane enzyme glycerol-3-phosphate acyltransferase esterifies an acyl-group to the sn-1 position of sn-glycerol 3-phosphate to form 1-acyl-sn-glycerol 3-phosphate (lysophosphatidic acid or LPA). The next three steps are localized to the endoplasmic reticulum membrane. The enzyme 1-acyl-sn-glycerol-3-phosphate acyltransferase converts LPA into phosphatidic acid (1,2-diacyl-sn-glycerol 3-phosphate) by esterifying an acyl-group to the sn-2 position of the glycerol backbone. Next, magnesium-dependent phosphatidate phosphatase catalyzes the conversion of phosphatidic acid into diacylglycerol. Last, the enzyme diacylglycerol O-acyltransferase synthesizes triacylglycerol from diacylglycerol and a fatty acyl-CoA.

Proteins:
Glycerol-3-phosphate dehydrogenase [NAD(+)], cytoplasmic (GPD1, Q5EA88); Dihydroxyacetone phosphate acyltransferase (GNPAT, A4IF87); Lipin 1 (LPIN1, E1BPE8); Diacylglycerol O-acyltransferase 1 (DGAT1, Q8MK44); 1-acyl-sn-glycerol-3-phosphate acyltransferase alpha (AGPAT1, Q95JH2)

Metabolites:
Arachidonyl-CoA; Coenzyme A; DG(15:0/18:4(6Z,9Z,12Z,15Z)/0:0); Dihydroxyacetone phosphate; Glycerol 3-phosphate; Hydrogen Ion; LPA(15:0/0:0); NAD; NADH; PA(15:0/18:4(6Z,9Z,12Z,15Z)); Pentadecanoyl-CoA; Phosphate; Stearidonoyl-CoA; TG(15:0/18:4(6Z,9Z,12Z,15Z)/20:4(5Z,8Z,11Z,14Z)); Water

Steps:
1. NADH + Dihydroxyacetone phosphate + Hydrogen Ion => NAD + Glycerol 3-phosphate; enzyme: Glycerol-3-phosphate dehydrogenase [NAD(+)], cytoplasmic (GPD1)
2. Pentadecanoyl-CoA + Glycerol 3-phosphate => Coenzyme A + LPA(15:0/0:0); enzyme: Dihydroxyacetone phosphate acyltransferase (GNPAT)
3. Transport: LPA(15:0/0:0) [Mitochondrial Outer Membrane] => LPA(15:0/0:0) [Endoplasmic Reticulum Membrane]
4. LPA(15:0/0:0) + Stearidonoyl-CoA => Coenzyme A + PA(15:0/18:4(6Z,9Z,12Z,15Z)); enzyme: 1-acyl-sn-glycerol-3-phosphate acyltransferase alpha (AGPAT1)
5. Water + PA(15:0/18:4(6Z,9Z,12Z,15Z)) => DG(15:0/18:4(6Z,9Z,12Z,15Z)/0:0) + Phosphate; enzyme: Lipin 1 (LPIN1)
6. Arachidonyl-CoA + DG(15:0/18:4(6Z,9Z,12Z,15Z)/0:0) => Coenzyme A + TG(15:0/18:4(6Z,9Z,12Z,15Z)/20:4(5Z,8Z,11Z,14Z)); enzyme: Diacylglycerol O-acyltransferase 1 (DGAT1)

Linked pathways:
Glycolysis via Dihydroxyacetone phosphate